NAD Phosphorylation and Dephosphorylation (SMP0359845)

Organism: Leminorella grimontii ATCC 33999 = DSM 5078
Category: Metabolite Pathway / Metabolic
Propagated by homology from SMP0002093

Description:
NAD kinase is required for converting NAD to NADP in various organisms such as groups of archaea, eubacteria and eukaryotes. For example, NAD kinase has shown its important role for the growth in Salmonella enterica and the importance in E.coli. NADP can be converted back to NAD via facilitation of alkaline phosphatase with water (hydroxylation).